Genome-scale model of Yarrowia lipolytica W29 (yhong075-sketch/iyali26_gem): Fatty acid elongation
Organism: Yarrowia lipolytica
34 reactions and 6 genes.

1. fatty-acid--CoA ligase (decanoate), EC 6.2.1.3, 6.2.1.2
   coenzyme A + ATP + decanoate -> decanoyl-CoA + AMP + diphosphate  (peroxisome)
   Genes: YALI1_E19172g [YALI1E19172g]

2. fatty-acid--CoA ligase (dodecanoate)
   coenzyme A + ATP + laurate -> lauroyl-CoA + AMP + diphosphate  (peroxisome)
   Genes: YALI1_E19172g [YALI1E19172g]

3. fatty-acid--CoA ligase (hexadecanoate), EC 6.2.1.3
   coenzyme A + ATP + palmitate -> palmitoyl-CoA + AMP + diphosphate  (peroxisome)
   Genes: YALI1_E19172g [YALI1E19172g]

4. fatty-acid--CoA ligase (octanoate), EC 6.2.1.3, 6.2.1.2, 6.2.1.1
   coenzyme A + ATP + octanoate -> octanoyl-CoA + AMP + diphosphate  (peroxisome)
   Genes: YALI1_E19172g [YALI1E19172g]

5. fatty-acid--CoA ligase (tetradecanoate), EC 6.2.1.3, 6.2.1.-
   coenzyme A + ATP + myristate -> myristoyl-CoA + AMP + diphosphate  (peroxisome)
   Genes: YALI1_E19172g [YALI1E19172g]

6. elongase I (3-oxotetradecanoyl-CoA), EC 2.3.1.199, 2.3.1.-
   lauroyl-CoA + malonyl-CoA -> coenzyme A + carbon dioxide + 3-oxotetradecanoyl-CoA  (endosomal membrane)
   Genes: YALI1_B26350g [YALI1B26350g]

7. B-ketoacyl-CoA reductase ((S)-3-hydroxytetradecanoyl-CoA), EC 1.1.1.330
   H+_p+1 + 3-oxotetradecanoyl-CoA + NADPH -> NADP(+)_C21H28N7O17P3 + (S)-3-hydroxytetradecanoyl-CoA  (endosomal membrane)
   Genes: COBRAProtein882 [YALI1A06453g]

8. B-hydroxyacyl-CoA dehydratase (trans-tetradec-2-enoyl-CoA), EC 4.2.1.74, 4.2.1.134
   (S)-3-hydroxytetradecanoyl-CoA <-> H2O + trans-tetradec-2-enoyl-CoA + 4 H+_p+1  (endosomal membrane)
   Genes: YALI1_F15781g [YALI1F15781g]

9. trans-2-enoyl-CoA reductase (n-C14:0CoA), EC 1.3.1.93
   5 H+_p+1 + NADPH + trans-tetradec-2-enoyl-CoA -> myristoyl-CoA + NADP(+)_C21H28N7O17P3  (endosomal membrane)
   Genes: YALI1_A05116g [YALI1A05116g]

10. elongase I (3-oxopalmitoyl-CoA), EC 2.3.1.199, 2.3.1.-
   malonyl-CoA + myristoyl-CoA -> 4 H+_p+1 + coenzyme A + carbon dioxide + 3-oxopalmitoyl-CoA  (endosomal membrane)
   Genes: YALI1_B26350g [YALI1B26350g]

11. B-ketoacyl-CoA reductase ((S)-3-hydroxypalmitoyl-CoA), EC 1.1.1.330
   5 H+_p+1 + 3-oxopalmitoyl-CoA + NADPH -> NADP(+)_C21H28N7O17P3 + (S)-3-hydroxypalmitoyl-CoA  (endosomal membrane)
   Genes: COBRAProtein882 [YALI1A06453g]

12. B-hydroxyacyl-CoA dehydratase (trans-hexadec-2-enoyl-CoA), EC 4.2.1.74, 4.2.1.134
   (S)-3-hydroxypalmitoyl-CoA <-> H2O + trans-hexadec-2-enoyl-CoA  (endosomal membrane)
   Genes: YALI1_F15781g [YALI1F15781g]

13. trans-2-enoyl-CoA reductase (n-C16:0CoA), EC 1.3.1.93
   H+_p+1 + NADPH + trans-hexadec-2-enoyl-CoA -> palmitoyl-CoA + NADP(+)_C21H28N7O17P3  (endosomal membrane)
   Genes: YALI1_A05116g [YALI1A05116g]

14. elongase II (3-oxooctadecanoyl-CoA), EC 2.3.1.199, 2.3.1.-
   malonyl-CoA + palmitoyl-CoA -> coenzyme A + carbon dioxide + 3-oxooctadecanoyl-CoA  (endosomal membrane)
   Genes: YALI1_B26350g [YALI1B26350g]

15. B-ketoacyl-CoA reductase (3-hydroxyoctadecanoyl-CoA), EC 1.1.1.330
   H+_p+1 + 3-oxooctadecanoyl-CoA + NADPH -> NADP(+)_C21H28N7O17P3 + 3-hydroxyoctadecanoyl-CoA  (endosomal membrane)
   Genes: COBRAProtein882 [YALI1A06453g]

16. B-hydroxyacyl-CoA dehydratase (trans-octadec-2-enoyl-CoA), EC 4.2.1.74, 4.2.1.134
   3-hydroxyoctadecanoyl-CoA <-> H2O + trans-octadec-2-enoyl-CoA  (endosomal membrane)
   Genes: YALI1_F15781g [YALI1F15781g]

17. trans-2-enoyl-CoA reductase (n-C18:0CoA), EC 1.3.1.93
   H+_p+1 + NADPH + trans-octadec-2-enoyl-CoA -> stearoyl-CoA + NADP(+)_C21H28N7O17P3  (endosomal membrane)
   Genes: YALI1_A05116g [YALI1A05116g]

18. elongase II or III (3-oxoicosanoyl-CoA), EC 2.3.1.199, 2.3.1.-
   malonyl-CoA + stearoyl-CoA -> coenzyme A + carbon dioxide + 3-oxoicosanoyl-CoA  (endosomal membrane)
   Genes: YALI1_B26350g [YALI1B26350g]

19. B-ketoacyl-CoA reductase (3-hydroxyicosanoyl-CoA), EC 1.1.1.330
   H+_p+1 + 3-oxoicosanoyl-CoA + NADPH -> NADP(+)_C21H28N7O17P3 + 3-hydroxyicosanoyl-CoA  (endosomal membrane)
   Genes: COBRAProtein882 [YALI1A06453g]

20. B-hydroxyacyl-CoA dehydratase (trans-icos-2-enoyl-CoA), EC 4.2.1.74, 4.2.1.134
   3-hydroxyicosanoyl-CoA <-> H2O + trans-icos-2-enoyl-CoA  (endosomal membrane)
   Genes: YALI1_F15781g [YALI1F15781g]

21. trans-2-enoyl-CoA reductase (n-C20:0CoA), EC 1.3.1.93
   H+_p+1 + NADPH + trans-icos-2-enoyl-CoA -> icosanoyl-CoA + NADP(+)_C21H28N7O17P3  (endosomal membrane)
   Genes: YALI1_A05116g [YALI1A05116g]

22. elongase II or III (3-oxodocosanoyl-CoA), EC 2.3.1.199, 2.3.1.-
   H+_p+1 + malonyl-CoA + icosanoyl-CoA -> coenzyme A + carbon dioxide + 3-oxodocosanoyl-CoA  (endosomal membrane)
   Genes: YALI1_B26350g [YALI1B26350g]

23. B-ketoacyl-CoA reductase (3-hydroxydocosanoyl-CoA), EC 1.1.1.330
   H+_p+1 + 3-oxodocosanoyl-CoA + NADPH -> NADP(+)_C21H28N7O17P3 + 3-hydroxydocosanoyl-CoA  (endosomal membrane)
   Genes: COBRAProtein882 [YALI1A06453g]

24. B-hydroxyacyl-CoA dehydratase (trans-docos-2-enoyl-CoA), EC 4.2.1.74, 4.2.1.134
   3-hydroxydocosanoyl-CoA <-> H2O + trans-docos-2-enoyl-CoA  (endosomal membrane)
   Genes: YALI1_F15781g [YALI1F15781g]

25. trans-2-enoyl-CoA reductase (n-C22:0CoA), EC 1.3.1.93
   H+_p+1 + NADPH + trans-docos-2-enoyl-CoA -> docosanoyl-CoA + NADP(+)_C21H28N7O17P3  (endosomal membrane)
   Genes: YALI1_A05116g [YALI1A05116g]

26. elongase II or III (3-oxotetracosanoyl-CoA), EC 2.3.1.199, 2.3.1.-
   malonyl-CoA + docosanoyl-CoA -> coenzyme A + carbon dioxide + 3-oxotetracosanoyl-CoA  (endosomal membrane)
   Genes: YALI1_B26350g [YALI1B26350g]

27. B-ketoacyl-CoA reductase (3-hydroxytetracosanoyl-CoA), EC 1.1.1.330
   H+_p+1 + 3-oxotetracosanoyl-CoA + NADPH -> NADP(+)_C21H28N7O17P3 + 3-hydroxytetracosanoyl-CoA  (endosomal membrane)
   Genes: COBRAProtein882 [YALI1A06453g]

28. B-hydroxyacyl-CoA dehydratase (trans-tetracos-2-enoyl-CoA), EC 4.2.1.74, 4.2.1.134
   3-hydroxytetracosanoyl-CoA <-> H2O + trans-tetracos-2-enoyl-CoA  (endosomal membrane)
   Genes: YALI1_F15781g [YALI1F15781g]

29. trans-2-enoyl-CoA reductase (n-C24:0CoA), EC 1.3.1.93
   H+_p+1 + NADPH + trans-tetracos-2-enoyl-CoA -> tetracosanoyl-CoA + NADP(+)_C21H28N7O17P3  (endosomal membrane)
   Genes: YALI1_A05116g [YALI1A05116g]

30. elongase III (3-oxohexacosanoyl-CoA), EC 2.3.1.199, 2.3.1.-
   malonyl-CoA + tetracosanoyl-CoA -> coenzyme A + carbon dioxide + 3-oxohexacosanoyl-CoA  (endosomal membrane)
   Genes: YALI1_B26350g [YALI1B26350g]

31. B-ketoacyl-CoA reductase ((S)-3-hydroxyhexacosanoyl-CoA), EC 1.1.1.330
   H+_p+1 + 3-oxohexacosanoyl-CoA + NADPH -> NADP(+)_C21H28N7O17P3 + (S)-3-hydroxyhexacosanoyl-CoA  (endosomal membrane)
   Genes: COBRAProtein882 [YALI1A06453g]

32. B-hydroxyacyl-CoA dehydratase (trans-hexacos-2-enoyl-CoA), EC 4.2.1.74, 4.2.1.134
   (S)-3-hydroxyhexacosanoyl-CoA <-> H2O + trans-hexacos-2-enoyl-CoA  (endosomal membrane)
   Genes: YALI1_F15781g [YALI1F15781g]

33. trans-2-enoyl-CoA reductase (n-C26:0CoA), EC 1.3.1.93
   H+_p+1 + NADPH + trans-hexacos-2-enoyl-CoA -> NADP(+)_C21H28N7O17P3 + hexacosanoyl-CoA  (endosomal membrane)
   Genes: YALI1_A05116g [YALI1A05116g]

34. oleoyl-CoA desaturase (n-C18:1CoA - n-C18:2CoA), ER membrane, EC 1.14.19.1
   oleoyl-CoA + oxygen + NADH -> 2 H2O + NAD + linoleoyl-CoA  (endosomal membrane)
   Genes: YALI1_C07638g [YALI1C07638g]